Glycine, serine and threonine metabolism in Clostridium sp. CAG:217
Subsystem of 1262779.0 (lanl/friendlyNets), a genome-scale metabolic model of Clostridium sp. CAG:217. It holds 16 reactions and 19 genes.
The model file names no subsystems; reactions are grouped by the subsystem or pathway that their identifiers have in BiGG, VMH, KEGG or MetaCyc, so a group may be only a fragment of its pathway.

reaction | equation | compartment | EC | gene rule | PMID
rxn00337_c0: ATP:L-aspartate 4-phosphotransferase | ATP + L-Aspartate <=> 4-Phospho-L-aspartate + ADP | cytosol | 2.7.2.4 | CDB51862.1 | -
rxn01643_c0: L-Aspartate-4-semialdehyde:NADP+ oxidoreductase (phosphorylating) | NADPH + H+ + 4-Phospho-L-aspartate => NADP + Phosphate + L-Aspartate4-semialdehyde | cytosol | 1.2.1.11 | CDB51107.1 | -
rxn01301_c0: L-Homoserine:NAD+ oxidoreductase | L-Homoserine + NAD <=> NADH + H+ + L-Aspartate4-semialdehyde | cytosol | 1.1.1.3 | CDB51863.1 | -
rxn01302_c0: L-Homoserine:NADP+ oxidoreductase | NADP + L-Homoserine <=> NADPH + H+ + L-Aspartate4-semialdehyde | cytosol | 1.1.1.3 | CDB51863.1 | -
rxn01102_c0: ATP:(R)-glycerate 3-phosphotransferase | Glycerate + ATP => 3-Phosphoglycerate + ADP + H+ | cytosol | 2.7.1.31 | CDB51804.1 | -
rxn01101_c0: 3-Phospho-D-glycerate:NAD+ 2-oxidoreductase | NAD + 3-Phosphoglycerate <=> 3-Phosphonooxypyruvate + NADH + H+ | cytosol | 1.1.1.95 | CDB50928.1 or CDB51071.1 or CDB51916.1 | -
rxn02914_c0: 3-Phosphoserine:2-oxoglutarate aminotransferase | phosphoserine + 2-Oxoglutarate <=> L-Glutamate + 3-Phosphonooxypyruvate | cytosol | 2.6.1.52 | CDB50927.1 | -
rxn00692_c0: 5,10-Methylenetetrahydrofolate:glycine hydroxymethyltransferase | H2O + Glycine + 5-10-Methylenetetrahydrofolate <=> Tetrahydrofolate + L-Serine | cytosol | 2.1.2.1 | CDB52465.1 | -
rxn00165_c0: L-serine ammonia-lyase | L-Serine => Pyruvate + NH3 | cytosol | 4.2.1.13, 4.3.1.17, 4.3.1.19 | CDB51455.1 or (CDB52431.1 and CDB52430.1) | -
rxn01964_c0: L-serine hydro-lyase [adding 1-C-(indol-3-yl)glycerol 3-phosphate; L-tryptophan and glyceraldehyde-3-phosphate-forming] | L-Serine + Indoleglycerol phosphate => H2O + L-Tryptophan + Glyceraldehyde3-phosphate | cytosol | 4.2.1.20 | CDB52229.1 and CDB52228.1 | -
rxn15167_c0: L-serine hydro-lyase (adding homocysteine; L-cystathionine-forming) | L-Serine + Homocysteine => H2O + (2R)-2-azaniumyl-4-{[(2R)-2-azaniumyl-2-carboxylatoethyl]sulfanyl}butanoate | cytosol | 4.2.1.22 | - | -
rxn30633_c0: CYSTAGLY-RXN | H2O + (2R)-2-azaniumyl-4-{[(2R)-2-azaniumyl-2-carboxylatoethyl]sulfanyl}butanoate => NH3 + L-Cysteine + 2-Oxobutyrate | cytosol | - | - | -
rxn01069_c0: O-phospho-L-homoserine phosphate-lyase (adding water;L-threonine-forming) | O-Phospho-L-homoserine + H2O => Phosphate + L-Threonine | cytosol | 4.2.3.1, 4.2.99.2 | CDB52066.1 | -
rxn00737_c0: L-threonine ammonia-lyase (2-oxobutanoate-forming) | L-Threonine => 2-Oxobutyrate + NH3 | cytosol | 4.3.1.19 | CDB51455.1 | -
rxn10770_c0: choline dehydrogenase | NAD + Choline <=> Betaine aldehyde + NADH + H+ | cytosol | 1.1.1.1 | CDB51429.1 or CDB52572.1 or CDB51028.1 or CDB52286.1 | -
rxn00599_c0: Succinyl-CoA:glycine C-succinyl-transferase(decarboxylating) | Glycine + H+ + Succinyl-CoA => CoA + CO2 + 5-Aminolevulinate | cytosol | 2.3.1.37 | - | -

Genes: CDB51455.1, CDB52431.1, CDB52430.1, CDB51862.1, CDB51804.1, CDB52465.1, CDB51863.1, CDB51107.1, CDB52066.1, CDB50928.1, CDB51071.1, CDB51916.1, CDB51429.1, CDB52572.1, CDB51028.1, CDB52286.1, CDB52229.1, CDB52228.1, CDB50927.1